A KEGG organism pathway
Organism: Variovorax sp. 38R (Prokaryotes > Bacteria > Betaproteobacteria > Variovorax)
Derived from the reference map by orthology, which does not show that the pathway is active here.
Only part of this genome's gene assignments is listed here. (part 4 of 5)

## Further reactions
- 3-Amino-2-oxopropyl phosphate <=> Pyridoxine phosphate. 3-Amino-2-oxopropyl phosphate + 1-Deoxy-D-xylulose 5-phosphate <=> Pyridoxine phosphate + Orthophosphate + 2 H2O (R05838, EC 2.6.99.2). Catalysed by pyridoxine 5-phosphate synthase: IG196_06200.
- Pyridoxine phosphate <=> Pyridoxal phosphate. Pyridoxine phosphate + Oxygen <=> Hydrogen peroxide + Pyridoxal phosphate (R00278, EC 1.4.3.5). Catalysed by pyridoxamine 5'-phosphate oxidase: pdxH (IG196_21520).
- 2-Dehydro-3-deoxy-6-phospho-D-gluconate <=> D-Glyceraldehyde 3-phosphate + Pyruvate (R05605, EC 4.1.2.14). Catalysed by 2-dehydro-3-deoxyphosphogluconate aldolase / (4S)-4-hydroxy-2-oxoglutarate aldolase: eda (IG196_21465).
- Thiamin monophosphate <=> Thiamine. Thiamin monophosphate + H2O <=> Thiamine + Orthophosphate (R02135, EC 3.1.3.100). Catalysed by ribosome biogenesis GTPase / thiamine phosphate phosphatase: rsgA (IG196_22240).
- UDP-N-acetyl-alpha-D-glucosamine <=> UDP-2-acetamido-2,6-dideoxy-beta-L-arabino-hexos-4-ulose. UDP-N-acetyl-alpha-D-glucosamine <=> UDP-2-acetamido-2,6-dideoxy-beta-L-arabino-hexos-4-ulose + H2O (R09697, EC 4.2.1.115). Catalysed by UDP-N-acetylglucosamine 4,6-dehydratase: IG196_04420.
- 2-trans,6-trans-Farnesal <=> Farnesoic acid. 2-trans,6-trans-Farnesal + NAD+ + H2O <=> Farnesoic acid + NADH + H+ (R08146, EC 1.2.1.3). Catalysed by aldehyde dehydrogenase (NAD+): IG196_09130, IG196_24635.
- L-Glutamine <=> Carbamoyl phosphate. 2 ATP + L-Glutamine + HCO3- + H2O <=> 2 ADP + Orthophosphate + L-Glutamate + Carbamoyl phosphate (R00575, EC 6.3.5.5). Catalysed by carbamoyl-phosphate synthase large subunit: carB (IG196_13780); carbamoyl-phosphate synthase small subunit: carA (IG196_13775).
- Orotate + 5-Phospho-alpha-D-ribose 1-diphosphate <=> Orotidine 5'-phosphate. Orotidine 5'-phosphate + Diphosphate <=> Orotate + 5-Phospho-alpha-D-ribose 1-diphosphate (R01870, EC 2.4.2.10). Catalysed by orotate phosphoribosyltransferase: pyrE (IG196_00435).
- Orotidine 5'-phosphate <=> UMP. Orotidine 5'-phosphate <=> UMP + CO2 (R00965, EC 4.1.1.23). Catalysed by orotidine-5'-phosphate decarboxylase: pyrF (IG196_06610), pyrF (IG196_29550).
- 5-Hydroxy-2-oxo-4-ureido-2,5-dihydro-1H-imidazole-5-carboxylate <=> (S)-Allantoin. 5-Hydroxy-2-oxo-4-ureido-2,5-dihydro-1H-imidazole-5-carboxylate <=> (S)-Allantoin + CO2 (R06604, EC 4.1.1.97). Catalysed by 2-oxo-4-hydroxy-4-carboxy-5-ureidoimidazoline decarboxylase: uraD (IG196_14295).
- (S)-Allantoin <=> Allantoate. (S)-Allantoin + H2O <=> Allantoate (R02425, EC 3.5.2.5). Catalysed by allantoinase: puuE (IG196_06765).
- 1-(2-Carboxyphenylamino)-1-deoxy-D-ribulose 5-phosphate <=> Indoleglycerol phosphate. 1-(2-Carboxyphenylamino)-1-deoxy-D-ribulose 5-phosphate <=> Indoleglycerol phosphate + CO2 + H2O (R03508, EC 4.1.1.48). Catalysed by indole-3-glycerol phosphate synthase: trpC (IG196_01800).
- Sedoheptulose 7-phosphate <=> D-glycero-beta-D-manno-Heptose 7-phosphate (R05645, EC 5.3.1.28). Catalysed by D-sedoheptulose 7-phosphate isomerase: IG196_27740.
- D-glycero-beta-D-manno-Heptose 1,7-bisphosphate <=> D-glycero-beta-D-manno-Heptose 1-phosphate. D-glycero-beta-D-manno-Heptose 1,7-bisphosphate + H2O <=> D-glycero-beta-D-manno-Heptose 1-phosphate + Orthophosphate (R05647, EC 3.1.3.82). Catalysed by D-glycero-D-manno-heptose 1,7-bisphosphate phosphatase: gmhB.
- 4-Maleylacetoacetate <=> 4-Fumarylacetoacetate (R03181, EC 5.2.1.2). Catalysed by maleylacetoacetate isomerase: maiA (IG196_18620).
- 4-Fumarylacetoacetate <=> Acetoacetate + Fumarate. Acetoacetate + Fumarate <=> 4-Fumarylacetoacetate + H2O (R01364, EC 3.7.1.2). Catalysed by fumarylacetoacetase: fahA (IG196_00480), fahA (IG196_31350); fumarylacetoacetate (FAA) hydrolase: IG196_27580.
- GTP <=> (8S)-3',8-Cyclo-7,8-dihydroguanosine 5'-triphosphate. GTP + S-Adenosyl-L-methionine + Reduced acceptor <=> (8S)-3',8-Cyclo-7,8-dihydroguanosine 5'-triphosphate + 5'-Deoxyadenosine + L-Methionine + Acceptor (R09394, EC 4.1.99.22). Catalysed by GTP 3',8-cyclase: moaA (IG196_16435).
- (8S)-3',8-Cyclo-7,8-dihydroguanosine 5'-triphosphate <=> Precursor Z. (8S)-3',8-Cyclo-7,8-dihydroguanosine 5'-triphosphate + H2O <=> Precursor Z + Diphosphate (R11372, EC 4.6.1.17). Catalysed by cyclic pyranopterin monophosphate synthase: moaC (IG196_30070).
- Molybdopterin <=> Adenylated molybdopterin. ATP + Molybdopterin <=> Diphosphate + Adenylated molybdopterin (R09726, EC 2.7.7.75). Catalysed by molybdopterin adenylyltransferase: mog (IG196_20230).
- Sarcosine <=> Glycine. Sarcosine + H2O + Oxygen <=> Glycine + Formaldehyde + Hydrogen peroxide (R00610, EC 1.5.3.1). Catalysed by sarcosine oxidase: solA (IG196_15665).
- 3-Aminopropanal <=> beta-Alanine. 3-Aminopropanal + NAD+ + H2O <=> beta-Alanine + NADH + H+ (R00904, EC 1.2.1.3). Catalysed by aldehyde dehydrogenase (NAD+): IG196_09130, IG196_24635.
- 8-Amino-7-(carboxyamino)nonanoate <=> Dethiobiotin. 8-Amino-7-(carboxyamino)nonanoate + ATP <=> Dethiobiotin + ADP + Orthophosphate (R12934, EC 6.3.3.3). Catalysed by dethiobiotin synthetase: bioD.
- L-Histidine <=> Hercynine. L-Histidine + 3 S-Adenosyl-L-methionine + H+ <=> Hercynine + 3 S-Adenosyl-L-homocysteine (R01169, EC 2.1.1.44). Catalysed by L-histidine Nalpha-methyltransferase: egtD (IG196_21050).
- GDP-mannose <=> GDP-4-dehydro-6-deoxy-D-mannose. GDP-mannose <=> GDP-4-dehydro-6-deoxy-D-mannose + H2O (R00888, EC 4.2.1.47). Catalysed by GDPmannose 4,6-dehydratase: gmd (IG196_18065).
- UDP <=> UTP. ATP + UDP <=> ADP + UTP (R00156, EC 2.7.4.6). Catalysed by nucleoside-diphosphate kinase: ndk.
- CTP <=> CDP. ATP + CDP <=> ADP + CTP (R00570, EC 2.7.4.6). Catalysed by nucleoside-diphosphate kinase: ndk.
- N4-Acetylaminobutanal <=> 4-Acetamidobutanoate. N4-Acetylaminobutanal + NAD+ + H2O <=> 4-Acetamidobutanoate + NADH + H+ (R05050, EC 1.2.1.3). Catalysed by aldehyde dehydrogenase (NAD+): IG196_09130, IG196_24635.
- Sulfate <=> Adenylyl sulfate. ATP + Sulfate <=> Diphosphate + Adenylyl sulfate (R00529, EC 2.7.7.4). Catalysed by sulfate adenylyltransferase subunit 2: cysD (IG196_15965).
- cis-4-Hydroxy-D-proline <=> 1-Pyrroline-4-hydroxy-2-carboxylate. cis-4-Hydroxy-D-proline + Acceptor <=> 1-Pyrroline-4-hydroxy-2-carboxylate + Reduced acceptor (R11428, EC 1.5.99.-). Catalysed by D-hydroxyproline dehydrogenase subunit beta: IG196_30360.
- 2,5-Dioxopentanoate <=> 2-Oxoglutarate. 2,5-Dioxopentanoate + NADP+ + H2O <=> 2-Oxoglutarate + NADPH + H+ (R00264, EC 1.2.1.3). Catalysed by aldehyde dehydrogenase (NAD+): IG196_09130, IG196_24635.
- 4-Amino-5-hydroxymethyl-2-methylpyrimidine diphosphate + 4-Methyl-5-(2-phosphooxyethyl)thiazole <=> Thiamin monophosphate. 4-Amino-5-hydroxymethyl-2-methylpyrimidine diphosphate + 4-Methyl-5-(2-phosphooxyethyl)thiazole <=> Diphosphate + Thiamin monophosphate (R03223, EC 2.5.1.3). Catalysed by thiamine-phosphate pyrophosphorylase: thiE.
- N-Acetylmuramic acid 6-phosphate <=> N-Acetylmuramate. N-Acetylmuramic acid 6-phosphate + H2O <=> N-Acetylmuramate + Orthophosphate (R11785, EC 3.1.3.105). Catalysed by N-acetyl-D-muramate 6-phosphate phosphatase: gph (IG196_07940).
- 4-Aminobutanoate <=> Succinate semialdehyde. 4-Aminobutanoate + 2-Oxoglutarate <=> Succinate semialdehyde + L-Glutamate (R01648, EC 2.6.1.19). Catalysed by 4-aminobutyrate aminotransferase: gabT (IG196_18215).
- L-Arogenate <=> L-Phenylalanine. L-Arogenate <=> L-Phenylalanine + H2O + CO2 (R00691, EC 4.2.1.51). Catalysed by chorismate mutase / prephenate dehydratase: pheA.
- Starch <=> D-Glucose 1-phosphate. Starch + Orthophosphate <=> Amylose + D-Glucose 1-phosphate (R02111, EC 2.4.1.1). Catalysed by 4-alpha-glucanotransferase: IG196_12165.
- Hexadecanoic acid <=> Palmitoyl-CoA. ATP + Hexadecanoic acid + CoA <=> AMP + Palmitoyl-CoA + Diphosphate (R01280, EC 6.2.1.3). Catalysed by long-chain-fatty-acid---CoA ligase: IG196_05545, IG196_27640.
- Ubiquinone + NADH + H+ => Ubiquinol + NAD+. Ubiquinone + NADH + H+ + 4 H+ <=> Ubiquinol + NAD+ + 4 H+ (R11945, EC 7.1.1.2). Catalysed by NADH-quinone oxidoreductase subunit F: nuoF (IG196_19970); NADH-quinone oxidoreductase subunit H: nuoH (IG196_19960); NADH-quinone oxidoreductase subunit I: nuoI (IG196_19955); NADH-quinone oxidoreductase subunit K: nuoK (IG196_19945); NADH-quinone oxidoreductase subunit L: nuoL (IG196_19940); NADH-quinone oxidoreductase subunit M: IG196_19935; NADH-quinone oxidoreductase subunit N: nuoN (IG196_19930).
- Thiosulfate <=> Sulfate. Thiosulfate + 5 H2O + 8 Ferricytochrome c <=> 2 Sulfate + 8 Ferrocytochrome c + 10 H+ (R10151). Catalysed by L-cysteine S-thiosulfotransferase: soxA (IG196_28715); L-cysteine S-thiosulfotransferase: soxX (IG196_28710); S-sulfosulfanyl-L-cysteine sulfohydrolase: soxB (IG196_28705); sulfane dehydrogenase subunit SoxC: soxC (IG196_28735); sulfur-oxidizing protein SoxY: soxY (IG196_28725); sulfur-oxidizing protein SoxZ: soxZ (IG196_28720).
- 2-Oxoadipate <=> Glutaryl-CoA. 2-Oxoadipate + CoA + NAD+ <=> Glutaryl-CoA + CO2 + NADH + H+ (R01933, EC 1.2.1.-). Catalysed by dihydrolipoyl dehydrogenase: lpdA; 2-oxoglutarate dehydrogenase E2 component (dihydrolipoamide succinyltransferase): odhB (IG196_17850).
- 3-Dehydroshikimate <=> 3,4-Dihydroxybenzoate. 3-Dehydroshikimate <=> 3,4-Dihydroxybenzoate + H2O (R01627, EC 4.2.1.118). Catalysed by 3-dehydroshikimate dehydratase: IG196_11305.
- Malonyl-[acyl-carrier protein] + Hexadecanoyl-[acp] <=> 3-Oxostearoyl-[acp]. Hexadecanoyl-[acp] + Malonyl-[acyl-carrier protein] <=> 3-Oxostearoyl-[acp] + Acyl-carrier protein + CO2 (R07762, EC 2.3.1.179, 2.3.1.41). Catalysed by 3-oxoacyl-[acyl-carrier-protein] synthase I: fabB; 3-oxoacyl-[acyl-carrier-protein] synthase II: fabF.
- 3-Oxostearoyl-[acp] <=> (3R)-3-Hydroxyoctadecanoyl-[acyl-carrier protein]. 3-Oxostearoyl-[acp] + NADPH + H+ <=> (3R)-3-Hydroxyoctadecanoyl-[acyl-carrier protein] + NADP+ (R07763, EC 1.1.1.100). Catalysed by 3-oxoacyl-[acyl-carrier protein] reductase: fabG.
- (3R)-3-Hydroxyoctadecanoyl-[acyl-carrier protein] <=> (2E)-Octadecenoyl-[acp]. (3R)-3-Hydroxyoctadecanoyl-[acyl-carrier protein] <=> (2E)-Octadecenoyl-[acp] + H2O (R07764, EC 2.3.1.-, 4.2.1.-). Catalysed by 3-hydroxyacyl-[acyl-carrier-protein] dehydratase: fabZ.
- (2E)-Octadecenoyl-[acp] <=> Octadecanoyl-[acyl-carrier protein]. (2E)-Octadecenoyl-[acp] + NADH + H+ <=> Octadecanoyl-[acyl-carrier protein] + NAD+ (R07765, EC 1.3.1.9). Catalysed by enoyl-[acyl-carrier protein] reductase I: fabI.
- Retinol <=> Retinal. Retinol + NAD+ <=> Retinal + NADH + H+ (R02124, EC 1.1.1.1). Catalysed by S-(hydroxymethyl)glutathione dehydrogenase / alcohol dehydrogenase: IG196_25055.
- (S)-3-Hydroxybutanoyl-CoA <=> (R)-3-Hydroxybutanoyl-CoA (R03276, EC 5.1.2.3). Catalysed by 3-hydroxyacyl-CoA dehydrogenase / enoyl-CoA hydratase / 3-hydroxybutyryl-CoA epimerase / enoyl-CoA isomerase: fadB.
- 3-Oxopropanoate <=> beta-Alanine. beta-Alanine + 2-Oxoglutarate <=> 3-Oxopropanoate + L-Glutamate (R00908, EC 2.6.1.19). Catalysed by 4-aminobutyrate aminotransferase: gabT.
- 2,5-Dichloro-4-oxohex-2-enedioate <=> 2,5-Dichloro-carboxymethylenebut-2-en-4-olide. 2,5-Dichloro-carboxymethylenebut-2-en-4-olide + H2O <=> 2,5-Dichloro-4-oxohex-2-enedioate (R06835, EC 3.1.1.45). Catalysed by carboxymethylenebutenolidase: IG196_09500.
- L-Glutamate <=> L-Glutamine. L-Glutamine + H2O <=> L-Glutamate + Ammonia (R00256, EC 6.3.5.5). Catalysed by carbamoyl-phosphate synthase large subunit: carB; carbamoyl-phosphate synthase small subunit: carA.
- L-Glutamate <=> D-Glutamate (R00260, EC 5.1.1.3). Catalysed by glutamate racemase: murI (IG196_13230).
- 2-Oxoglutarate <=> L-Glutamate. 2 L-Glutamate + NADP+ <=> L-Glutamine + 2-Oxoglutarate + NADPH + H+ (R00114, EC 1.4.1.13). Catalysed by glutamate synthase (NADPH) large chain: IG196_04180.
- L-Glutamate <=> (S)-1-Pyrroline-5-carboxylate. (S)-1-Pyrroline-5-carboxylate + NAD+ + 2 H2O <=> L-Glutamate + NADH + H+ (R00707, EC 1.2.1.88). Catalysed by RHH-type transcriptional regulator, proline utilization regulon repressor / proline dehydrogenase / delta 1-pyrroline-5-carboxylate dehydrogenase: putA.
- Glyoxylate <=> 2-Hydroxy-3-oxopropanoate. 2 Glyoxylate <=> 2-Hydroxy-3-oxopropanoate + CO2 (R00013, EC 4.1.1.47). Catalysed by tartronate-semialdehyde synthase: gcl (IG196_22445).
- L-erythro-4-Hydroxyglutamate <=> L-1-Pyrroline-3-hydroxy-5-carboxylate. L-1-Pyrroline-3-hydroxy-5-carboxylate + NAD+ + 2 H2O <=> L-erythro-4-Hydroxyglutamate + NADH + H+ (R04444, EC 1.2.1.88). Catalysed by RHH-type transcriptional regulator, proline utilization regulon repressor / proline dehydrogenase / delta 1-pyrroline-5-carboxylate dehydrogenase: putA.
- L-erythro-4-Hydroxyglutamate <=> L-1-Pyrroline-3-hydroxy-5-carboxylate. L-1-Pyrroline-3-hydroxy-5-carboxylate + NADP+ + 2 H2O <=> L-erythro-4-Hydroxyglutamate + NADPH + H+ (R04445, EC 1.2.1.88). Catalysed by RHH-type transcriptional regulator, proline utilization regulon repressor / proline dehydrogenase / delta 1-pyrroline-5-carboxylate dehydrogenase: putA.
- L-erythro-4-Hydroxyglutamate <=> L-4-Hydroxyglutamate semialdehyde. L-erythro-4-Hydroxyglutamate + NADH + H+ <=> L-4-Hydroxyglutamate semialdehyde + NAD+ + H2O (R05051, EC 1.2.1.88). Catalysed by RHH-type transcriptional regulator, proline utilization regulon repressor / proline dehydrogenase / delta 1-pyrroline-5-carboxylate dehydrogenase: putA.
- Glyoxylate <=> Glycolate. Glycolate + Acceptor <=> Glyoxylate + Reduced acceptor (R00476, EC 1.1.99.14). Catalysed by glycolate dehydrogenase FAD-binding subunit: glcE; glycolate dehydrogenase iron-sulfur subunit: glcF.
- L-Serine + Glyoxylate <=> Glycine + Hydroxypyruvate. L-Serine + Pyruvate <=> Hydroxypyruvate + L-Alanine (R00585, EC 2.6.1.51). Catalysed by alanine-glyoxylate transaminase / serine-glyoxylate transaminase / serine-pyruvate transaminase: IG196_14625.
- Hydroxypyruvate <=> 2-Hydroxy-3-oxopropanoate (R01394, EC 5.3.1.22). Catalysed by hydroxypyruvate isomerase: hyi (IG196_22450).
- Glycine <=> L-Threonine. L-Threonine <=> Glycine + Acetaldehyde (R00751, EC 4.1.2.48). Catalysed by threonine aldolase: ltaE (IG196_01790), ltaE (IG196_25020).
- alpha-Aminopropiononitrile <=> Alanine. alpha-Aminopropiononitrile + 2 H2O <=> Alanine + Ammonia (R03542, EC 3.5.5.1). Catalysed by nitrilase: IG196_13365.
- gamma-Amino-gamma-cyanobutanoate <=> Glutamate. gamma-Amino-gamma-cyanobutanoate + 2 H2O <=> Glutamate + Ammonia (R01887, EC 3.5.5.1). Catalysed by nitrilase: IG196_13365.
- Acetate <=> Acetyl adenylate. ATP + Acetate <=> Diphosphate + Acetyl adenylate (R00316, EC 6.2.1.1). Catalysed by acetyl-CoA synthetase: acs.
- Acetyl adenylate <=> Acetyl-CoA. Acetyl adenylate + CoA <=> AMP + Acetyl-CoA (R00236, EC 6.2.1.1). Catalysed by acetyl-CoA synthetase: acs.
- Acetaldehyde <=> Acetate. Acetaldehyde + NAD+ + H2O <=> Acetate + NADH + H+ (R00710, EC 1.2.1.3). Catalysed by aldehyde dehydrogenase (NAD+): IG196_09130, IG196_24635.
- Acetaldehyde <=> Acetate. Acetaldehyde + NADP+ + H2O <=> Acetate + NADPH + H+ (R00711, EC 1.2.1.-). Catalysed by aldehyde dehydrogenase: IG196_11640.
- Phosphonoacetaldehyde <=> Phosphonoacetate. Phosphonoacetaldehyde + NAD+ + H2O <=> Phosphonoacetate + NADH + H+ (R04251, EC 1.2.1.-). Catalysed by phosphonoacetaldehyde dehydrogenase: phnY (IG196_07670), phnY (IG196_27945).
- Phosphonoacetate <=> Acetate. Phosphonoacetate + H2O <=> Acetate + Orthophosphate (R00318, EC 3.11.1.2). Catalysed by phosphonoacetate hydrolase: phnA (IG196_05595), phnA (IG196_07665), phnA (IG196_27950).
- Acetyl phosphate <=> Acetate. Acetyl phosphate + H2O <=> Acetate + Orthophosphate (R00317, EC 3.6.1.7). Catalysed by acylphosphatase: IG196_27190.
- Pyruvate <=> Acetyl-CoA. Pyruvate + CoA + NAD+ <=> Acetyl-CoA + CO2 + NADH + H+ (R00209, EC 1.2.1.104). Catalysed by pyruvate dehydrogenase E1 component: aceE (IG196_17915), mdeB (IG196_29930); dihydrolipoyl dehydrogenase: lpdA; pyruvate dehydrogenase E2 component (dihydrolipoyllysine-residue acetyltransferase): aceF (IG196_17910).
- Phosphoenolpyruvate <=> Pyruvate. Nucleoside triphosphate + Pyruvate <=> NDP + Phosphoenolpyruvate (R02320, EC 2.7.1.40). Catalysed by pyruvate kinase: pyk.
- Oxaloacetate <=> L-Aspartate. L-Aspartate + H2O + Oxygen <=> Oxaloacetate + Ammonia + Hydrogen peroxide (R00357, EC 1.4.3.16). Catalysed by L-aspartate oxidase: nadB.
- 2-Oxoglutarate <=> Succinyl-CoA. 2-Oxoglutarate + CoA + NAD+ <=> Succinyl-CoA + CO2 + NADH + H+ (R08549, EC 1.2.1.105). Catalysed by dihydrolipoyl dehydrogenase: lpdA; 2-oxoglutarate dehydrogenase E2 component (dihydrolipoamide succinyltransferase): odhB.
- Succinate semialdehyde <=> 2,4-Dihydroxyhept-2-enedioate. Succinate semialdehyde + Pyruvate <=> 2,4-Dihydroxyhept-2-enedioate (R01647, EC 4.1.2.52). Catalysed by 4-hydroxy-2-oxoheptanedioate aldolase: hpaI (IG196_00265).
- 2-Hydroxy-6-oxoocta-2,4,7-trienoate <=> 3-Vinylcatechol. 3-Vinylcatechol + Oxygen <=> 2-Hydroxy-6-oxoocta-2,4,7-trienoate (R05404, EC 1.13.11.2). Catalysed by catechol 2,3-dioxygenase: IG196_08115.
- 2-Methylprop-2-enoyl-CoA <=> (S)-3-Hydroxyisobutyryl-CoA. 2-Methylprop-2-enoyl-CoA + H2O <=> (S)-3-Hydroxyisobutyryl-CoA (R04224, EC 4.2.1.17). Catalysed by 3-hydroxyacyl-CoA dehydrogenase / enoyl-CoA hydratase / 3-hydroxybutyryl-CoA epimerase / enoyl-CoA isomerase: fadB.
- (S)-3-Hydroxyisobutyrate <=> (S)-Methylmalonate semialdehyde. (S)-3-Hydroxyisobutyrate + NAD+ <=> (S)-Methylmalonate semialdehyde + NADH + H+ (R05066, EC 1.1.1.31). Catalysed by 3-hydroxyisobutyrate dehydrogenase: mmsB (IG196_11780).
- (S)-Methylmalonate semialdehyde <=> Methylmalonate. (S)-Methylmalonate semialdehyde + NAD+ + H2O <=> Methylmalonate + NADH + H+ (R03869, EC 1.2.1.3). Catalysed by aldehyde dehydrogenase (NAD+): IG196_09130, IG196_24635.
- 2-Phenylacetamide <=> Phenylacetic acid. 2-Phenylacetamide + H2O <=> Phenylacetic acid + Ammonia (R02540, EC 3.5.1.4). Catalysed by amidase: IG196_02615, IG196_16125.
- 2,5-Dihydroxybenzoate <=> Maleylpyruvate. 2,5-Dihydroxybenzoate + Oxygen <=> Maleylpyruvate (R02656, EC 1.13.11.4). Catalysed by gentisate 1,2-dioxygenase: gtdA (IG196_00790).
- L-Phenylalanine <=> 2-Phenylacetamide. L-Phenylalanine + Oxygen <=> 2-Phenylacetamide + CO2 (R00698, EC 1.11.1.21). Catalysed by catalase-peroxidase: katG (IG196_18535).
- Mandelonitrile <=> Prunasin. Prunasin + H2O <=> Mandelonitrile + D-Glucose (R02558, EC 3.2.1.21). Catalysed by beta-glucosidase: IG196_06565.
- Prunasin <=> Amygdalin. Prunasin + D-Glucose <=> Amygdalin + H2O (R02985, EC 3.2.1.21). Catalysed by beta-glucosidase: IG196_06565.
- Quercetin <=> Isoquercitrin. Isoquercitrin + H2O <=> Quercetin + beta-D-Glucose (R13065, EC 3.2.1.21). Catalysed by beta-glucosidase: IG196_06565.
- 4-Coumaryl alcohol <=> p-Hydroxyphenyl lignin (R04007, EC 1.11.1.21). Catalysed by catalase-peroxidase: katG.
- Coniferyl alcohol <=> Guaiacyl lignin (R02596, EC 1.11.1.21). Catalysed by catalase-peroxidase: katG.
- Sinapyl alcohol <=> Syringyl lignin (R03919, EC 1.11.1.21). Catalysed by catalase-peroxidase: katG.
- Itaconate <=> Itaconyl-CoA. ATP + Itaconate + CoA <=> ADP + Orthophosphate + Itaconyl-CoA (R02404, EC 6.2.1.5). Catalysed by succinyl-CoA synthetase alpha subunit: sucD; succinyl-CoA synthetase beta subunit: sucC.
- GTP <=> Guanosine 3'-diphosphate 5'-triphosphate. ATP + GTP <=> AMP + Guanosine 3'-diphosphate 5'-triphosphate (R00429, EC 2.7.6.5). Catalysed by GTP diphosphokinase / guanosine-3',5'-bis(diphosphate) 3'-diphosphatase: IG196_25335.
- Guanosine 3',5'-bis(diphosphate) <=> GDP. Guanosine 3',5'-bis(diphosphate) + H2O <=> GDP + Diphosphate (R00336, EC 3.1.7.2). Catalysed by GTP diphosphokinase / guanosine-3',5'-bis(diphosphate) 3'-diphosphatase: IG196_25335.
- GDP <=> GTP. GTP + Pyruvate <=> GDP + Phosphoenolpyruvate (R00430, EC 2.7.1.40). Catalysed by pyruvate kinase: pyk.
- Xanthosine 5'-phosphate <=> Xanthosine. Xanthosine 5'-phosphate + H2O <=> Xanthosine + Orthophosphate (R02719, EC 3.1.3.5). Catalysed by 5'/3'-nucleotidase: surE.
- Deoxyguanosine <=> dGMP. dGMP + H2O <=> Deoxyguanosine + Orthophosphate (R01968, EC 3.1.3.5). Catalysed by 5'/3'-nucleotidase: surE.
- Tetrahydrofolate <=> 10-Formyltetrahydrofolate. 10-Formyltetrahydrofolate + H2O <=> Formate + Tetrahydrofolate (R00944, EC 3.5.1.10). Catalysed by formyltetrahydrofolate deformylase: purU (IG196_27615).
- Tetrahydrofolate <=> 5,10-Methenyltetrahydrofolate. 5'-Phosphoribosylglycinamide + 5,10-Methenyltetrahydrofolate + H2O <=> 5'-Phosphoribosyl-N-formylglycinamide + Tetrahydrofolate (R04326, EC 2.1.2.2). Catalysed by phosphoribosylglycinamide formyltransferase 1: IG196_05315.
- AMP <=> Adenine. AMP + H2O <=> Adenine + D-Ribose 5-phosphate (R00182, EC 3.2.2.4). Catalysed by AMP nucleosidase: IG196_28410.
- Adenosine <=> Adenine. Adenosine + Orthophosphate <=> Adenine + alpha-D-Ribose 1-phosphate (R01561, EC 2.4.2.1). Catalysed by purine-nucleoside/S-methyl-5'-thioadenosine phosphorylase / adenosine deaminase: pgeF.
- dATP <=> dADP. dATP + Pyruvate <=> dADP + Phosphoenolpyruvate (R01138, EC 2.7.1.40). Catalysed by pyruvate kinase: pyk.
- dADP <=> dAMP. ATP + dAMP <=> ADP + dADP (R01547, EC 2.7.4.3). Catalysed by adenylate kinase: adk.
- dAMP <=> Deoxyadenosine. dAMP + H2O <=> Deoxyadenosine + Orthophosphate (R02088, EC 3.1.3.5). Catalysed by 5'/3'-nucleotidase: surE.
- Methanesulfonic acid <=> Sulfite. Methanesulfonic acid + Reduced FMN + Oxygen <=> FMN + Sulfite + H2O + Formaldehyde (R10206, EC 1.14.14.34, 1.14.14.5). Catalysed by FMN reductase: ssuE (IG196_15765).
- Cob(I)yrinate a,c diamide <=> Adenosyl cobyrinate a,c diamide. Cob(I)yrinate a,c diamide + ATP <=> Adenosyl cobyrinate a,c diamide + Triphosphate (R05220, EC 2.5.1.17). Catalysed by cob(I)alamin adenosyltransferase: cobO.
- Dimethylallyl diphosphate <=> tRNA containing 6-isopentenyladenosine. Dimethylallyl diphosphate + tRNA adenine <=> Diphosphate + tRNA containing 6-isopentenyladenosine (R01122, EC 2.5.1.75). Catalysed by tRNA dimethylallyltransferase: miaA (IG196_19755).
- 3-Methyl-2-oxobutanoic acid <=> L-Valine. L-Valine + Pyruvate <=> 3-Methyl-2-oxobutanoic acid + L-Alanine (R01215, EC 2.6.1.66). Catalysed by alanine-synthesizing transaminase: IG196_10230.
- 3-Methyl-2-oxobutanoic acid <=> [Dihydrolipoyllysine-residue (2-methylpropanoyl)transferase] S-(2-methylpropanoyl)dihydrolipoyllysine. 3-Methyl-2-oxobutanoic acid + Enzyme N6-(lipoyl)lysine <=> [Dihydrolipoyllysine-residue (2-methylpropanoyl)transferase] S-(2-methylpropanoyl)dihydrolipoyllysine + CO2 (R01701, EC 1.2.4.4). Catalysed by 2-oxoisovalerate dehydrogenase E1 component subunit alpha: IG196_06510.
- 2-Oxobutanoate <=> 2-(alpha-Hydroxypropyl)thiamine diphosphate. 2-Oxobutanoate + Thiamin diphosphate <=> 2-(alpha-Hydroxypropyl)thiamine diphosphate + CO2 (R10996, EC 1.2.4.4). Catalysed by 2-oxoisovalerate dehydrogenase E1 component subunit alpha: IG196_06510.
- 2-(alpha-Hydroxypropyl)thiamine diphosphate <=> Enzyme N6-(S-propyldihydrolipoyl)lysine. 2-(alpha-Hydroxypropyl)thiamine diphosphate + Enzyme N6-(lipoyl)lysine <=> Enzyme N6-(S-propyldihydrolipoyl)lysine + Thiamin diphosphate (R10997, EC 1.2.4.4). Catalysed by 2-oxoisovalerate dehydrogenase E1 component subunit alpha: IG196_06510.
- (S)-3-Methyl-2-oxopentanoic acid <=> [Dihydrolipoyllysine-residue (2-methylpropanoyl)transferase] S-(2-methylbutanoyl)dihydrolipoyllysine. (S)-3-Methyl-2-oxopentanoic acid + Enzyme N6-(lipoyl)lysine <=> [Dihydrolipoyllysine-residue (2-methylpropanoyl)transferase] S-(2-methylbutanoyl)dihydrolipoyllysine + CO2 (R04225, EC 1.2.4.4). Catalysed by 2-oxoisovalerate dehydrogenase E1 component subunit alpha: IG196_06510.
- D-Fructose <=> D-Fructose 6-phosphate. ATP + D-Fructose <=> ADP + D-Fructose 6-phosphate (R00760, EC 2.7.1.4). Catalysed by fructokinase: IG196_03965.
- alpha-D-Glucose <=> beta-D-Glucose (R01602, EC 5.1.3.3). Catalysed by aldose 1-epimerase: IG196_03535.
- CTP <=> CMP. CTP + H2O <=> CMP + Diphosphate (R00515, EC 3.6.1.-). Catalysed by nucleoside triphosphate pyrophosphatase: maf (IG196_15530).
- CMP <=> Cytidine. CMP + H2O <=> Cytidine + Orthophosphate (R00511, EC 3.1.3.5). Catalysed by 5'/3'-nucleotidase: surE.
- dUDP <=> dUMP. ATP + dUMP <=> ADP + dUDP (R02098, EC 2.7.4.9). Catalysed by dTMP kinase: IG196_14355.
- Cadaverine <=> 5-Aminopentanal. Cadaverine + H2O + Oxygen <=> 5-Aminopentanal + Ammonia + Hydrogen peroxide (R06740, EC 1.4.3.21). Catalysed by primary-amine oxidase: tynA (IG196_26915).
- Chitobiose <=> N-Acetyl-D-glucosamine. Chitobiose + H2O <=> 2 N-Acetyl-D-glucosamine (R00022, EC 3.2.1.52). Catalysed by beta-N-acetylhexosaminidase: nagZ (IG196_06210), IG196_30840.
- UMP <=> UTP. UTP + H2O <=> UMP + Diphosphate (R00662, EC 3.6.1.-). Catalysed by nucleoside triphosphate pyrophosphatase: maf.
- UMP <=> Uridine. UMP + H2O <=> Uridine + Orthophosphate (R00963, EC 3.1.3.5). Catalysed by 5'/3'-nucleotidase: surE.
- UMP <=> Uracil. UMP + Diphosphate <=> Uracil + 5-Phospho-alpha-D-ribose 1-diphosphate (R00966, EC 2.4.2.9). Catalysed by uracil phosphoribosyltransferase: upp (IG196_15035); pyrimidine operon attenuation protein / uracil phosphoribosyltransferase: pyrR (IG196_26310).
- Thiamin diphosphate <=> Thiamin monophosphate. Thiamin diphosphate + H2O <=> Thiamin monophosphate + Orthophosphate (R00615, EC 3.6.1.-). Catalysed by ribosome biogenesis GTPase / thiamine phosphate phosphatase: rsgA.
- Thiamin diphosphate <=> Thiamin triphosphate. Thiamin diphosphate + ADP <=> Thiamin triphosphate + AMP (R11319, EC 2.7.4.3). Catalysed by adenylate kinase: adk.
- 4-Hydroxybenzoate <=> 3,4-Dihydroxybenzoate. 4-Hydroxybenzoate + Oxygen + NADPH + H+ <=> 3,4-Dihydroxybenzoate + NADP+ + H2O (R01298, EC 1.14.13.2). Catalysed by p-hydroxybenzoate 3-monooxygenase: pobA (IG196_16195).
- 2-Polyprenyl-3-methyl-6-methoxy-1,4-benzoquinone <=> 2-Polyprenyl-3-methyl-5-hydroxy-6-methoxy-1,4-benzoquinone. 2-Polyprenyl-3-methyl-6-methoxy-1,4-benzoquinone + Reduced acceptor + Oxygen <=> 2-Polyprenyl-3-methyl-5-hydroxy-6-methoxy-1,4-benzoquinone + Acceptor + H2O (R08775, EC 1.14.13.-). Catalysed by 3-demethoxyubiquinol 3-hydroxylase: coq7.
- Links Ubiquinol and Ubiquinone. 2 Ubiquinol + Oxygen + 4 H+ <=> 2 Ubiquinone + 2 H2O + 4 H+ (R11325, EC 7.1.1.7). Catalysed by cytochrome bd ubiquinol oxidase subunit II: cydB (IG196_11080).
- Links Ubiquinol and Ubiquinone. 2 Ubiquinol + Oxygen + 8 H+ <=> 2 Ubiquinone + 2 H2O + 8 H+ (R11335, EC 7.1.1.3). Catalysed by cytochrome o ubiquinol oxidase subunit II: cyoA (IG196_23505); cytochrome o ubiquinol oxidase subunit I: cyoB (IG196_23510).
- UDP-N-acetylmuramoyl-L-alanyl-gamma-D-glutamyl-meso-2,6-diaminopimelate <=> UDP-N-acetylmuramoyl-L-alanyl-D-glutamyl-6-carboxy-L-lysyl-D-alanyl-D-alanine. ATP + UDP-N-acetylmuramoyl-L-alanyl-gamma-D-glutamyl-meso-2,6-diaminopimelate + D-Alanyl-D-alanine <=> ADP + Orthophosphate + UDP-N-acetylmuramoyl-L-alanyl-D-glutamyl-6-carboxy-L-lysyl-D-alanyl-D-alanine (R04617, EC 6.3.2.10). Catalysed by UDP-N-acetylmuramoyl-tripeptide--D-alanyl-D-alanine ligase: murF (IG196_02975).
- Undecaprenyl-diphospho-N-acetylmuramoyl-L-alanyl-D-glutamyl-meso-2,6-diaminopimeloyl-D-alanyl-D-alanine <=> Undecaprenyl-diphospho-N-acetylmuramoyl-(N-acetylglucosamine)-L-alanyl-D-glutamyl-meso-2,6-diaminopimeloyl-D-alanyl-D-alanine. Undecaprenyl-diphospho-N-acetylmuramoyl-L-alanyl-D-glutamyl-meso-2,6-diaminopimeloyl-D-alanyl-D-alanine + UDP-N-acetyl-alpha-D-glucosamine <=> Undecaprenyl-diphospho-N-acetylmuramoyl-(N-acetylglucosamine)-L-alanyl-D-glutamyl-meso-2,6-diaminopimeloyl-D-alanyl-D-alanine + UDP (R05032, EC 2.4.1.227). Catalysed by UDP-N-acetylglucosamine--N-acetylmuramyl-(pentapeptide) pyrophosphoryl-undecaprenol N-acetylglucosamine transferase: murG (IG196_02995).
- Sucrose <=> D-Glucose + D-Fructose. Sucrose + H2O <=> D-Fructose + D-Glucose (R00801, EC 3.2.1.20). Catalysed by alpha-glucosidase: IG196_01130, IG196_06590.
- UDP-glucose <=> alpha,alpha'-Trehalose 6-phosphate. UDP-glucose + alpha-D-Glucose 6-phosphate <=> UDP + alpha,alpha'-Trehalose 6-phosphate (R02737, EC 2.4.1.15). Catalysed by trehalose 6-phosphate synthase: otsA (IG196_03420).
- alpha,alpha'-Trehalose 6-phosphate <=> alpha,alpha-Trehalose. alpha,alpha'-Trehalose 6-phosphate + H2O <=> alpha,alpha-Trehalose + Orthophosphate (R02778, EC 3.1.3.12). Catalysed by trehalose 6-phosphate phosphatase: otsB (IG196_03410).
- UDP-glucose <=> Cellulose. UDP-glucose + Cellulose <=> UDP + Cellulose (R02889, EC 2.4.1.12). Catalysed by cellulose synthase (UDP-forming): bcsA (IG196_19430).
- Cellobiose <=> D-Glucose. Cellobiose + H2O <=> 2 D-Glucose (R00306, EC 3.2.1.21). Catalysed by beta-glucosidase: IG196_06565.
- Cellodextrin <=> Cellobiose. Cellodextrin + (n-2) H2O <=> (n-2) D-Glucose + Cellobiose (R02887, EC 3.2.1.21). Catalysed by beta-glucosidase: IG196_06565.
- beta-D-Glucoside <=> D-Glucose. beta-D-Glucoside + H2O <=> D-Glucose + ROH (R03527, EC 3.2.1.21). Catalysed by beta-glucosidase: IG196_06565.
- D-Glucuronolactone <=> D-Glucarate. D-Glucuronolactone + NAD+ + 2 H2O <=> D-Glucarate + NADH + H+ (R02957, EC 1.2.1.3). Catalysed by aldehyde dehydrogenase (NAD+): IG196_09130, IG196_24635.
- D-Glucarate <=> 5-Dehydro-4-deoxy-D-glucarate. D-Glucarate <=> 5-Dehydro-4-deoxy-D-glucarate + H2O (R02752, EC 4.2.1.40). Catalysed by glucarate dehydratase: gudD (IG196_09720).
- 5-Dehydro-4-deoxy-D-glucarate <=> 2,5-Dioxopentanoate. 5-Dehydro-4-deoxy-D-glucarate <=> 2,5-Dioxopentanoate + H2O + CO2 (R02279, EC 4.2.1.41). Catalysed by 5-dehydro-4-deoxyglucarate dehydratase: kdgD (IG196_09705).
- 2,5-Dioxopentanoate <=> 2-Oxoglutarate. 2,5-Dioxopentanoate + NAD+ + H2O <=> 2-Oxoglutarate + NADH + H+ (R11768, EC 1.2.1.-). Catalysed by alpha-ketoglutaric semialdehyde dehydrogenase: IG196_03555.
- D-Glucarate <=> 2-Dehydro-3-deoxy-D-glucarate. D-Glucarate <=> 2-Dehydro-3-deoxy-D-glucarate + H2O (R08056, EC 4.2.1.40). Catalysed by glucarate dehydratase: gudD.
- Indole-3-acetaldehyde <=> Indole-3-acetate. Indole-3-acetaldehyde + NAD+ + H2O <=> Indole-3-acetate + NADH + H+ (R02678, EC 1.2.1.3). Catalysed by aldehyde dehydrogenase (NAD+): IG196_09130, IG196_24635.
- (Indol-3-yl)acetamide <=> Indole-3-acetate. (Indol-3-yl)acetamide + H2O <=> Indole-3-acetate + Ammonia (R03096, EC 3.5.1.4). Catalysed by amidase: IG196_02615, IG196_16125.
- (Indol-3-yl)acetamide <=> 3-Indoleacetonitrile. (Indol-3-yl)acetamide <=> 3-Indoleacetonitrile + H2O (R04020, EC 4.2.1.84). Catalysed by nitrile hydratase subunit alpha: nthA (IG196_09320); nitrile hydratase subunit beta: nthB (IG196_09325).
- 3-Indoleacetonitrile <=> Indole-3-acetate. 3-Indoleacetonitrile + 2 H2O <=> Indole-3-acetate + Ammonia (R03093, EC 3.5.5.1). Catalysed by nitrilase: IG196_13365.
- Phenylacetyl-CoA <=> Phenylacetic acid. Phenylacetyl-CoA + H2O <=> Phenylacetic acid + CoA (R09840, EC 3.1.2.-). Catalysed by acyl-CoA thioesterase: paaI (IG196_05105).
- L-Formylkynurenine <=> Formylanthranilate. L-Formylkynurenine + H2O <=> Formylanthranilate + L-Alanine (R03936, EC 3.7.1.3). Catalysed by kynureninase: kynU.
- Formylanthranilate <=> Anthranilate. Formylanthranilate + H2O <=> Formate + Anthranilate (R00988, EC 3.5.1.9). Catalysed by arylformamidase: kynB.
- Anthranilate <=> L-Kynurenine. L-Kynurenine + H2O <=> Anthranilate + L-Alanine (R00987, EC 3.7.1.3). Catalysed by kynureninase: kynU.
- 3-Hydroxyanthranilate <=> Cinnavalininate. 2 3-Hydroxyanthranilate + 4 Oxygen <=> Cinnavalininate + 2 Superoxide + 2 Hydrogen peroxide + 2 H+ (R02670, EC 1.11.1.21, 1.11.1.6). Catalysed by catalase: IG196_01545, IG196_08210; catalase-peroxidase: katG.

This pathway is Metabolic pathways - Variovorax sp. 38R.
KEGG pathway vav01100
